One subsystem of GCF_000154205.1_ASM15420v1_genomic (zimmmermann-kogadeeva-group/GEMsembler), a genome-scale metabolic model of an organism or community that the file does not name: 19 reactions and 6 genes.

1. D-Ribose 1,5-phosphomutase, EC 5.4.2.2, 2.7.5.1
   Ribose 1-phosphate <=> ribose-5-phosphate  (cytosol)
   Genes: NZ_DS362249.1_53945_52332

2. ATP:beta-D-glucose 6-phosphotransferase, EC 2.7.1.1, 2.7.1.2
   beta-D-Glucose + ATP => H+ + ADP + beta-D-Glucose 6-phosphate  (cytosol)
   Genes: NZ_DS362234.1_57319_56342

3. alpha-D-Glucose 6-phosphate ketol-isomerase, EC 5.3.1.9
   D-glucose-6-phosphate <=> beta-D-Glucose 6-phosphate  (cytosol)
   Genes: NZ_DS362242.1_164379_165710

4. beta-D-Glucose 6-phosphate ketol-isomerase, EC 5.3.1.9
   beta-D-Glucose 6-phosphate <=> D-fructose-6-phosphate  (cytosol)
   Genes: NZ_DS362242.1_164379_165710

5. D-glucose-6-phosphate aldose-ketose-isomerase, EC 5.3.1.9
   D-glucose-6-phosphate <=> D-fructose-6-phosphate  (cytosol)
   Genes: NZ_DS362242.1_164379_165710

6. alpha-D-glucose 1,6-phosphomutase, EC 5.4.2.2, 2.7.5.1
   Glucose-1-phosphate <=> beta-D-Glucose 6-phosphate  (cytosol)
   Genes: NZ_DS362249.1_53945_52332

7. alpha-D-Hexose 1-phosphate 1,6-phosphomutase, EC 5.4.2.2, 2.7.5.1
   alpha-D-Hexose 1-phosphate <=> alpha-D-Hexose 6-phosphate  (cytosol)
   Genes: NZ_DS362249.1_53945_52332

8. 1,4-alpha-D-Glucan:orthophosphate alpha-D-glucosyltransferase, EC 2.4.1.1
   Phosphate + Starch => Glucose-1-phosphate + Amylose  (cytosol)
   Genes: NZ_DS362238.1_107592_109646 or NZ_DS362243.1_11647_13710

9. alpha-D-Glucose 1-phosphate 1,6-phosphomutase, EC 5.4.2.2, 2.7.5.1
   Glucose-1-phosphate <=> D-glucose-6-phosphate  (cytosol)
   Genes: NZ_DS362249.1_53945_52332

10. glycogen phosphorylase, EC 2.4.1.1
   Phosphate + branching glycogen <=> Glucose-1-phosphate + glycogen(n-1)branch  (cytosol)
   Genes: NZ_DS362238.1_107592_109646 or NZ_DS362243.1_11647_13710

11. Amylomaltase (maltotriose), EC 3.2.1.33, 2.4.1.25, 2.4.1.3
   Maltose + Amylotriose <=> D-Glucose + Maltotetraose  (cytosol)
   Genes: NZ_DS362220.1_14904_13939

12. ATP:D-glucose 6-phosphotransferase, EC 2.7.1.1, 2.7.1.2
   D-Glucose + ATP => H+ + ADP + D-glucose-6-phosphate  (cytosol)
   Genes: NZ_DS362234.1_57319_56342

13. Amylomaltase (maltotetraose), EC 3.2.1.33, 2.4.1.25, 2.4.1.3
   Maltose + Maltotetraose <=> D-Glucose + Maltopentaose  (cytosol)
   Genes: NZ_DS362220.1_14904_13939

14. Amylomaltase (maltopentaose), EC 3.2.1.33, 2.4.1.25, 2.4.1.3
   Maltose + Maltopentaose <=> D-Glucose + Maltohexaose  (cytosol)
   Genes: NZ_DS362220.1_14904_13939

15. Amylomaltase (maltohexaose), EC 3.2.1.33, 2.4.1.25, 2.4.1.3
   Maltose + Maltohexaose <=> D-Glucose + Maltoheptaose  (cytosol)
   Genes: NZ_DS362220.1_14904_13939

16. D-Ribose 1,5-phosphomutase, EC 5.4.2.2, 2.7.5.1
   Ribose 1-phosphate <=> alpha-D-Ribose 5-phosphate  (cytosol)
   Genes: NZ_DS362249.1_53945_52332

17. ATP:alpha-D-glucose 6-phosphotransferase, EC 2.7.1.1, 2.7.1.2
   ATP + ALPHA-D-GLUCOSE => H+ + ADP + 6-O-phosphonato-alpha-D-glucopyranose  (cytosol)
   Genes: NZ_DS362234.1_57319_56342

18. alpha-D-Glucose 6-phosphate ketol-isomerase, EC 5.3.1.9
   6-O-phosphonato-alpha-D-glucopyranose <=> 6-O-phosphonato-beta-D-fructofuranose  (cytosol)
   Genes: NZ_DS362242.1_164379_165710

19. R06185, EC 2.4.1.1
   Phosphate + Dextrin => Glucose-1-phosphate + Amylose  (cytosol)
   Genes: NZ_DS362238.1_107592_109646 or NZ_DS362243.1_11647_13710

Genes: NZ_DS362234.1_57319_56342, NZ_DS362242.1_164379_165710, NZ_DS362249.1_53945_52332, NZ_DS362238.1_107592_109646, NZ_DS362243.1_11647_13710, NZ_DS362220.1_14904_13939

Subsystem: sucrose biosynthesis II